Pathway: 2-Oxocarboxylic acid metabolism - Mannheimia haemolytica D153
KEGG pathway mhae01210
Organism: Mannheimia haemolytica D153 (Prokaryotes > Bacteria > other Gammaproteobacteria > Mannheimia)
Genes are placed on KEGG's reference pathway by orthology. The organism may not use every step.
Class: Pathway map

2-Oxocarboxylic acids, also called 2-oxo acids and alpha-keto acids, are the most elementary set of metabolites that includes pyruvate (2-oxopropanoate), 2-oxobutanoate, oxaloacetate (2-oxosuccinate) and 2-oxoglutarate. This diagram illustrates the architecture of chain extension and modification reaction modules for 2-oxocarboxylic acids. The chain extension module RM001 is a tricarboxylic pathway where acetyl-CoA derived carbon is used to extend the chain length by one. The chain modification modules RM002 (including RM032) and RM033, together with a reductive amination step (RC00006 or RC00036), generate basic and branched-chain amino acids, respectively. The modification module RM030 is used in the biosynthesis of glucosinolates, a class of plant secondary metabolites, for conversion to oxime followed by addition of thio-glucose moiety. Furthermore, the chain extension from 2-oxoadipate to 2-oxosuberate is followed by coenzyme B biosynthesis in methonogenic archaea.

Valine/isoleucine biosynthesis, pyruvate => valine / 2-oxobutanoate => isoleucine (module M00019, complete in this genome):
Step 1: Pyruvate => (S)-2-Acetolactate. (S)-2-Acetolactate + CO2 <=> 2 Pyruvate (R00226, EC 2.2.1.6). Catalysed by acetolactate synthase I/II/III large subunit: F382_01285, F382_10670; acetolactate synthase I/III small subunit: ilvH (F382_01280); acetolactate synthase II small subunit: F382_10665.
Step 2: (S)-2-Acetolactate <=> 3-Hydroxy-3-methyl-2-oxobutanoic acid (R05071, EC 1.1.1.86). Catalysed by ketol-acid reductoisomerase: F382_09795.
Step 3: 3-Hydroxy-3-methyl-2-oxobutanoic acid => (R)-2,3-Dihydroxy-3-methylbutanoate. (R)-2,3-Dihydroxy-3-methylbutanoate + NADP+ <=> 3-Hydroxy-3-methyl-2-oxobutanoic acid + NADPH + H+ (R04440, EC 1.1.1.86). Catalysed by ketol-acid reductoisomerase: F382_09795.
  Alternative to steps 2-3: (S)-2-Acetolactate => (R)-2,3-Dihydroxy-3-methylbutanoate. (R)-2,3-Dihydroxy-3-methylbutanoate + NADP+ <=> (S)-2-Acetolactate + NADPH + H+ (R04439, EC 1.1.1.86). Catalysed by ketol-acid reductoisomerase: F382_09795.
Step 4: (R)-2,3-Dihydroxy-3-methylbutanoate => 3-Methyl-2-oxobutanoic acid. (R)-2,3-Dihydroxy-3-methylbutanoate <=> 3-Methyl-2-oxobutanoic acid + H2O (R04441, EC 4.2.1.9). Catalysed by dihydroxy-acid dehydratase: F382_11865.
Step 5: 3-Methyl-2-oxobutanoic acid <=> L-Valine. L-Valine + 2-Oxoglutarate <=> 3-Methyl-2-oxobutanoic acid + L-Glutamate (R01214, EC 2.6.1.42). Catalysed by branched-chain amino acid aminotransferase: F382_04430.
Step 6: New starting compound: 2-Oxobutanoate => (S)-2-Aceto-2-hydroxybutanoate. Pyruvate + 2-Oxobutanoate <=> (S)-2-Aceto-2-hydroxybutanoate + CO2 (R08648, EC 2.2.1.6). Catalysed by acetolactate synthase I/II/III large subunit: F382_01285, F382_10670; acetolactate synthase I/III small subunit: ilvH; acetolactate synthase II small subunit: F382_10665.
Step 7: (S)-2-Aceto-2-hydroxybutanoate <=> (R)-3-Hydroxy-3-methyl-2-oxopentanoate (R05069, EC 1.1.1.86). Catalysed by ketol-acid reductoisomerase: F382_09795.
Step 8: (R)-3-Hydroxy-3-methyl-2-oxopentanoate => (R)-2,3-Dihydroxy-3-methylpentanoate. (R)-2,3-Dihydroxy-3-methylpentanoate + NADP+ <=> (R)-3-Hydroxy-3-methyl-2-oxopentanoate + NADPH + H+ (R05068, EC 1.1.1.86). Catalysed by ketol-acid reductoisomerase: F382_09795.
Step 9: (R)-2,3-Dihydroxy-3-methylpentanoate => (S)-3-Methyl-2-oxopentanoic acid. (R)-2,3-Dihydroxy-3-methylpentanoate <=> (S)-3-Methyl-2-oxopentanoic acid + H2O (R05070, EC 4.2.1.9). Catalysed by dihydroxy-acid dehydratase: F382_11865.
Step 10: (S)-3-Methyl-2-oxopentanoic acid <=> L-Isoleucine. L-Isoleucine + 2-Oxoglutarate <=> (S)-3-Methyl-2-oxopentanoic acid + L-Glutamate (R02199, EC 2.6.1.42). Catalysed by branched-chain amino acid aminotransferase: F382_04430.

Citrate cycle, first carbon oxidation, oxaloacetate => 2-oxoglutarate (module M00010, complete in this genome):
Step 1: Oxaloacetate + Acetyl-CoA => Citrate. Citrate + CoA <=> Acetyl-CoA + H2O + Oxaloacetate (R00351, EC 2.3.3.1). Catalysed by citrate synthase: gltA (F382_01420).
Step 2: Citrate => Isocitrate. Citrate <=> cis-Aconitate + H2O (R01325, EC 4.2.1.3). Catalysed by aconitate hydratase 2 / 2-methylisocitrate dehydratase: F382_01410. Then: Isocitrate <=> cis-Aconitate + H2O (R01900, EC 4.2.1.3). Catalysed by aconitate hydratase 2 / 2-methylisocitrate dehydratase: F382_01410. Alternatively: Citrate <=> Isocitrate (R01324, EC 4.2.1.3). Catalysed by aconitate hydratase 2 / 2-methylisocitrate dehydratase: F382_01410.
Step 3: Isocitrate => 2-Oxoglutarate. Isocitrate + NADP+ <=> Oxalosuccinate + NADPH + H+ (R01899, EC 1.1.1.42). Catalysed by isocitrate dehydrogenase: F382_01415. Then: Oxalosuccinate <=> 2-Oxoglutarate + CO2 (R00268, EC 1.1.1.42). Catalysed by isocitrate dehydrogenase: F382_01415. Alternatively: Isocitrate + NADP+ <=> 2-Oxoglutarate + CO2 + NADPH + H+ (R00267, EC 1.1.1.42). Catalysed by isocitrate dehydrogenase: F382_01415.

Ornithine biosynthesis, glutamate => ornithine (module M00028, complete in this genome):
Step 1: L-Glutamate => N-Acetyl-L-glutamate. Acetyl-CoA + L-Glutamate <=> CoA + N-Acetyl-L-glutamate (R00259, EC 2.3.1.1). Catalysed by amino-acid N-acetyltransferase: F382_01260.
Step 2: N-Acetyl-L-glutamate => N-Acetyl-L-glutamate 5-phosphate. ATP + N-Acetyl-L-glutamate <=> ADP + N-Acetyl-L-glutamate 5-phosphate (R02649, EC 2.7.2.8). Catalysed by acetylglutamate kinase: F382_03995.
Step 3: N-Acetyl-L-glutamate 5-phosphate => N-Acetyl-L-glutamate 5-semialdehyde. N-Acetyl-L-glutamate 5-semialdehyde + Orthophosphate + NADP+ <=> N-Acetyl-L-glutamate 5-phosphate + NADPH + H+ (R03443, EC 1.2.1.38). Catalysed by N-acetyl-gamma-glutamyl-phosphate reductase: F382_04000.
Step 4: N-Acetyl-L-glutamate 5-semialdehyde => N-Acetylornithine. N-Acetylornithine + 2-Oxoglutarate <=> N-Acetyl-L-glutamate 5-semialdehyde + L-Glutamate (R02283, EC 2.6.1.11). Catalysed by acetylornithine/N-succinyldiaminopimelate aminotransferase: F382_03990.
Step 5: N-Acetylornithine => L-Ornithine. N-Acetylornithine + H2O <=> Acetate + L-Ornithine (R00669, EC 3.5.1.16). Catalysed by acetylornithine deacetylase: F382_05360.

Leucine biosynthesis, 2-oxoisovalerate => 2-oxoisocaproate (module M00432, complete in this genome):
Step 1: 3-Methyl-2-oxobutanoic acid + Acetyl-CoA => alpha-Isopropylmalate. alpha-Isopropylmalate + CoA <=> Acetyl-CoA + 3-Methyl-2-oxobutanoic acid + H2O (R01213, EC 2.3.3.13). Catalysed by 2-isopropylmalate synthase: F382_12275.
Step 2: alpha-Isopropylmalate => (2R,3S)-3-Isopropylmalate. alpha-Isopropylmalate <=> 2-Isopropylmaleate + H2O (R03968, EC 4.2.1.33). Catalysed by 3-isopropylmalate/(R)-2-methylmalate dehydratase large subunit: F382_10490; 3-isopropylmalate/(R)-2-methylmalate dehydratase small subunit: leuD (F382_10485). Then: (2R,3S)-3-Isopropylmalate <=> 2-Isopropylmaleate + H2O (R04001, EC 4.2.1.33). Catalysed by 3-isopropylmalate/(R)-2-methylmalate dehydratase large subunit: F382_10490; 3-isopropylmalate/(R)-2-methylmalate dehydratase small subunit: leuD.
Step 3: (2R,3S)-3-Isopropylmalate => 4-Methyl-2-oxopentanoate. (2R,3S)-3-Isopropylmalate + NAD+ <=> (2S)-2-Isopropyl-3-oxosuccinate + NADH + H+ (R04426, EC 1.1.1.85). Catalysed by 3-isopropylmalate dehydrogenase: F382_02255. Then: 4-Methyl-2-oxopentanoate + CO2 <=> (2S)-2-Isopropyl-3-oxosuccinate (R01652). Non-enzymatic.

Ectoine biosynthesis, aspartate => ectoine (module M00033, partly present):
Step 1: L-Aspartate => 4-Phospho-L-aspartate. ATP + L-Aspartate <=> ADP + 4-Phospho-L-aspartate (R00480, EC 2.7.2.4). Catalysed by aspartate kinase: F382_01640.
Step 2: 4-Phospho-L-aspartate => L-Aspartate 4-semialdehyde. L-Aspartate 4-semialdehyde + Orthophosphate + NADP+ <=> 4-Phospho-L-aspartate + NADPH + H+ (R02291, EC 1.2.1.11). Catalysed by aspartate-semialdehyde dehydrogenase: F382_13205.
Step 3: L-Aspartate 4-semialdehyde => L-2,4-Diaminobutanoate. L-Glutamate + L-Aspartate 4-semialdehyde <=> 2-Oxoglutarate + L-2,4-Diaminobutanoate (R06977, EC 2.6.1.76). Catalysed by diaminobutyrate-2-oxoglutarate transaminase: F382_09560.
Step 4: L-2,4-Diaminobutanoate => N(gamma)-Acetyldiaminobutyrate. Reaction R06978. No gene is listed for this step.
Step 5: N(gamma)-Acetyldiaminobutyrate => Ectoine. Reaction R06979. No gene is listed for this step.

Isoleucine biosynthesis, pyruvate => 2-oxobutanoate (module M00535, partly present):
Step 1: Pyruvate => (R)-2-Methylmalate. Reaction R07399. No gene is listed for this step.
Step 2: (R)-2-Methylmalate => 2-Methylmaleate. (R)-2-Methylmalate <=> 2-Methylmaleate + H2O (R03896, EC 4.2.1.35). Catalysed by 3-isopropylmalate/(R)-2-methylmalate dehydratase large subunit: F382_10490; 3-isopropylmalate/(R)-2-methylmalate dehydratase small subunit: leuD.
Step 3: 2-Methylmaleate => D-erythro-3-Methylmalate. 2-Methylmaleate + H2O <=> D-erythro-3-Methylmalate (R03898, EC 4.2.1.35). Catalysed by 3-isopropylmalate/(R)-2-methylmalate dehydratase large subunit: F382_10490; 3-isopropylmalate/(R)-2-methylmalate dehydratase small subunit: leuD.
Step 4: D-erythro-3-Methylmalate => 2-Oxobutanoate. 2-Oxobutanoate + CO2 + NADH + H+ <=> D-erythro-3-Methylmalate + NAD+ (R00994, EC 1.1.1.85). Catalysed by 3-isopropylmalate dehydrogenase: F382_02255.

Further reactions:
  2-Oxoglutarate <=> L-Glutamate. L-Alanine + 2-Oxoglutarate <=> Pyruvate + L-Glutamate (R00258, EC 2.6.1.2). Catalysed by alanine-synthesizing transaminase: F382_04115.
  Links 2-Oxoglutarate + L-Phenylalanine and L-Glutamate + Phenylpyruvate. L-Phenylalanine + 2-Oxoglutarate <=> Phenylpyruvate + L-Glutamate (R00694, EC 2.6.1.1). Catalysed by aspartate aminotransferase: F382_01480.
  Links 2-Oxoglutarate + L-Tyrosine and L-Glutamate + 3-(4-Hydroxyphenyl)pyruvate. L-Tyrosine + 2-Oxoglutarate <=> 3-(4-Hydroxyphenyl)pyruvate + L-Glutamate (R00734, EC 2.6.1.1). Catalysed by aspartate aminotransferase: F382_01480.
  2-Oxoglutarate => Succinyl-CoA. 2-Oxoglutarate + CoA + NAD+ <=> Succinyl-CoA + CO2 + NADH + H+ (R08549, EC 1.2.1.105). Catalysed by 2-oxoglutarate dehydrogenase E1 component: F382_02350; dihydrolipoyl dehydrogenase: F382_00180; 2-oxoglutarate dehydrogenase E2 component (dihydrolipoamide succinyltransferase): F382_02355.
  2-Oxoadipate => Glutaryl-CoA. 2-Oxoadipate + CoA + NAD+ <=> Glutaryl-CoA + CO2 + NADH + H+ (R01933, EC 1.2.1.-). Catalysed by dihydrolipoyl dehydrogenase: F382_00180; 2-oxoglutarate dehydrogenase E2 component (dihydrolipoamide succinyltransferase): F382_02355.
  Pyruvate => Acetyl-CoA. Pyruvate + CoA + NAD+ <=> Acetyl-CoA + CO2 + NADH + H+ (R00209, EC 1.2.1.104). Catalysed by pyruvate dehydrogenase E1 component: aceE (F382_00170); dihydrolipoyl dehydrogenase: F382_00180; pyruvate dehydrogenase E2 component (dihydrolipoyllysine-residue acetyltransferase): aceF (F382_00175).
  3-Methyl-2-oxobutanoic acid => 2-Methylpropanoyl-CoA. 3-Methyl-2-oxobutanoic acid + CoA + NAD+ <=> 2-Methylpropanoyl-CoA + CO2 + NADH + H+ (R01210, EC 1.2.1.25). Catalysed by dihydrolipoyl dehydrogenase: F382_00180.
  2-Oxobutanoate <=> (S)-2-Aminobutanoate. (S)-2-Aminobutanoate + 2-Oxoglutarate <=> 2-Oxobutanoate + L-Glutamate (R10991, EC 2.6.1.42). Catalysed by branched-chain amino acid aminotransferase: F382_04430.
  (S)-3-Methyl-2-oxopentanoic acid => (S)-2-Methylbutanoyl-CoA. (S)-3-Methyl-2-oxopentanoic acid + CoA + NAD+ <=> (S)-2-Methylbutanoyl-CoA + CO2 + NADH + H+ (R03171, EC 1.2.1.25). Catalysed by dihydrolipoyl dehydrogenase: F382_00180.
  Oxaloacetate <=> L-Aspartate. L-Aspartate + 2-Oxoglutarate <=> Oxaloacetate + L-Glutamate (R00355, EC 2.6.1.1). Catalysed by aspartate aminotransferase: F382_01480.
  alpha-Isopropylmalate => (2R,3S)-3-Isopropylmalate. (2R,3S)-3-Isopropylmalate <=> alpha-Isopropylmalate (R10170, EC 4.2.1.33). Catalysed by 3-isopropylmalate/(R)-2-methylmalate dehydratase large subunit: F382_10490; 3-isopropylmalate/(R)-2-methylmalate dehydratase small subunit: leuD.
  (2R,3S)-3-Isopropylmalate => 4-Methyl-2-oxopentanoate. (2R,3S)-3-Isopropylmalate + NAD+ <=> 4-Methyl-2-oxopentanoate + CO2 + NADH + H+ (R10052, EC 1.1.1.85). Catalysed by 3-isopropylmalate dehydrogenase: F382_02255.
  4-Methyl-2-oxopentanoate <=> L-Leucine. L-Leucine + 2-Oxoglutarate <=> 4-Methyl-2-oxopentanoate + L-Glutamate (R01090, EC 2.6.1.42). Catalysed by branched-chain amino acid aminotransferase: F382_04430.
  4-Methyl-2-oxopentanoate => 3-Methylbutanoyl-CoA. 4-Methyl-2-oxopentanoate + CoA + NAD+ <=> 3-Methylbutanoyl-CoA + CO2 + NADH + H+ (R01651, EC 1.2.1.25). Catalysed by dihydrolipoyl dehydrogenase: F382_00180.
  2-(2'-Methylthio)ethylmalic acid <=> 3-(2'-Methylthio)ethylmalic acid (R08620, EC 4.2.1.170). Catalysed by 3-isopropylmalate/(R)-2-methylmalate dehydratase large subunit: F382_10490.
  Links 2-Oxo-5-methylthiopentanoic acid and Homomethionine. 2-Oxo-5-methylthiopentanoic acid + L-Amino acid <=> Homomethionine + 2-Oxo acid (R08622, EC 2.6.1.-). Catalysed by branched-chain amino acid aminotransferase: F382_04430.
  2-(3'-Methylthio)propylmalic acid <=> 3-(3'-Methylthio)propylmalic acid (R08624, EC 4.2.1.170). Catalysed by 3-isopropylmalate/(R)-2-methylmalate dehydratase large subunit: F382_10490.
  Links 2-Oxo-6-methylthiohexanoic acid and Dihomomethionine. 2-Oxo-6-methylthiohexanoic acid + L-Amino acid <=> Dihomomethionine + 2-Oxo acid (R08626, EC 2.6.1.-). Catalysed by branched-chain amino acid aminotransferase: F382_04430.
  2-(4'-Methylthio)butylmalic acid <=> 3-(4'-Methylthio)butylmalic acid (R08628, EC 4.2.1.170). Catalysed by 3-isopropylmalate/(R)-2-methylmalate dehydratase large subunit: F382_10490.
  2-(5'-Methylthio)pentylmalic acid <=> 3-(5'-Methylthio)pentylmalic acid (R08634, EC 4.2.1.170). Catalysed by 3-isopropylmalate/(R)-2-methylmalate dehydratase large subunit: F382_10490.
  2-(6'-Methylthio)hexylmalic acid <=> 3-(6'-Methylthio)hexylmalic acid (R08641, EC 4.2.1.170). Catalysed by 3-isopropylmalate/(R)-2-methylmalate dehydratase large subunit: F382_10490.
  2-(7'-Methylthio)heptylmalic acid <=> 3-(7'-Methylthio)heptylmalic acid (R08645, EC 4.2.1.170). Catalysed by 3-isopropylmalate/(R)-2-methylmalate dehydratase large subunit: F382_10490.

Modules complete in this genome:
  Valine/isoleucine biosynthesis, pyruvate => valine / 2-oxobutanoate => isoleucine (M00019)
  Ornithine biosynthesis, glutamate => ornithine (M00028)
  Citrate cycle, first carbon oxidation, oxaloacetate => 2-oxoglutarate (M00010)
  Citrate cycle, second carbon oxidation, 2-oxoglutarate => oxaloacetate (M00011)
  Leucine biosynthesis, 2-oxoisovalerate => 2-oxoisocaproate (M00432)
  Pyruvate oxidation, pyruvate => acetyl-CoA (M00307)

Related pathways:
  Citrate cycle (TCA cycle); Arginine biosynthesis; Alanine, aspartate and glutamate metabolism; Glycine, serine and threonine metabolism; Cysteine and methionine metabolism; Valine, leucine and isoleucine biosynthesis; Lysine biosynthesis; Lysine degradation; Pyruvate metabolism; Propanoate metabolism; Methane metabolism
